Organism: Homo sapiens
Category: Metabolic

## Description
A triglyceride (TG, triacylglycerol, TAG, or triacylglyceride) is an ester derived from glycerol and three fatty acids. Triglycerides are the main constituents of body fat in humans and other animals, as well as vegetable fat. They are also present in the blood to enable the bidirectional transference of adipose fat and blood glucose from the liver, and are a major component of human skin oils. (Wikipedia) De novo biosynthesis of triglycerides is also known as the phosphatidic acid pathway, and it is mainly associated with the liver and adipose tissue. All membrane-localized enzymes are coloured dark green in the image. First, dihydroxyacetone phosphate (or glycerone phosphate) from glycolysis is used by the cytosolic enzyme glycerol-3-phosphate dehydrogenase [NAD(+)] to synthesize sn-glycerol 3-phosphate. Second, the mitochondrial outer membrane enzyme glycerol-3-phosphate acyltransferase esterifies an acyl-group to the sn-1 position of sn-glycerol 3-phosphate to form 1-acyl-sn-glycerol 3-phosphate (lysophosphatidic acid or LPA). The next three steps are localized to the endoplasmic reticulum membrane. The enzyme 1-acyl-sn-glycerol-3-phosphate acyltransferase converts LPA into phosphatidic acid (1,2-diacyl-sn-glycerol 3-phosphate) by esterifying an acyl-group to the sn-2 position of the glycerol backbone. Next, magnesium-dependent phosphatidate phosphatase catalyzes the conversion of phosphatidic acid into diacylglycerol. Last, the enzyme diacylglycerol O-acyltransferase synthesizes triacylglycerol from diacylglycerol and a fatty acyl-CoA.

## Reactions and transport
1. NADH + Dihydroxyacetone phosphate + Hydrogen Ion => NAD + Glycerol 3-phosphate; catalysed by Glycerol-3-phosphate dehydrogenase [NAD(+)], cytoplasmic (GPD1)
2. Heneicosanoyl-CoA + Glycerol 3-phosphate => Coenzyme A + LPA(21:0/0:0); catalysed by Glycerol-3-phosphate acyltransferase 1, mitochondrial (GPAM)
3. LPA(21:0/0:0) + Lauroyl-CoA => Coenzyme A + PA(21:0/12:0); catalysed by 1-acyl-sn-glycerol-3-phosphate acyltransferase alpha (AGPAT1)
4. Water + PA(21:0/12:0) => DG(21:0/12:0/0:0) + Phosphate; catalysed by Phosphatidate phosphatase LPIN1 (LPIN1)
5. DG(21:0/12:0/0:0) + Stearoyl-CoA => Coenzyme A + TG(21:0/12:0/18:0); catalysed by Diacylglycerol O-acyltransferase 1 (DGAT1)

## Linked pathways
Glycolysis via Dihydroxyacetone phosphate

## Proteins
Glycerol-3-phosphate acyltransferase 1, mitochondrial (GPAM, Q9HCL2); Glycerol-3-phosphate dehydrogenase [NAD(+)], cytoplasmic (GPD1, P21695); 1-acyl-sn-glycerol-3-phosphate acyltransferase alpha (AGPAT1, Q99943); Diacylglycerol O-acyltransferase 1 (DGAT1, O75907); Phosphatidate phosphatase LPIN1 (LPIN1, Q14693)

## Metabolites
Coenzyme A; DG(21:0/12:0/0:0); Dihydroxyacetone phosphate; Glycerol 3-phosphate; Heneicosanoyl-CoA; Hydrogen Ion; LPA(21:0/0:0); Lauroyl-CoA; NAD; NADH; PA(21:0/12:0); Phosphate; Stearoyl-CoA; TG(21:0/12:0/18:0); Water

## References
PMID 18238778, PMID 21873652, PMID 16214399, PMID 8944226, PMID 24549054, PMID 7772607, PMID 14702039, PMID 17974005

Pathway: De Novo Triacylglycerol Biosynthesis TG(21:0/12:0/18:0) (SMP0026401, PW027276)